Cardiolipin Biosynthesis CL(18:2(9Z,12Z)/16:0/22:5(7Z,10Z,13Z,16Z,19Z)/18:2(9Z,12Z)) (SMP0079482, PW080498)

Organism: Bos taurus
Category: Metabolic

Description:
Cardiolipin (CL) is an important component of the inner mitochondrial membrane where it constitutes about 20% of the total lipid composition. It is essential for the optimal function of numerous enzymes that are involved in mitochondrial energy metabolism. (Wikipedia) Cardiolipin biosynthesis occurs mainly in the mitochondria, but there also exists an alternative synthesis route for CDP-diacylglycerol that takes place in the endoplasmic reticulum. This second route may supplement this pathway. All membrane-localized enzymes are coloured dark green in the image. First, dihydroxyacetone phosphate (or glycerone phosphate) from glycolysis is used by the cytosolic enzyme glycerol-3-phosphate dehydrogenase [NAD(+)] to synthesize sn-glycerol 3-phosphate. Second, the mitochondrial outer membrane enzyme glycerol-3-phosphate acyltransferase esterifies an acyl-group to the sn-1 position of sn-glycerol 3-phosphate to form 1-acyl-sn-glycerol 3-phosphate (lysophosphatidic acid or LPA). Third, the enzyme 1-acyl-sn-glycerol-3-phosphate acyltransferase converts LPA into phosphatidic acid (PA or 1,2-diacyl-sn-glycerol 3-phosphate) by esterifying an acyl-group to the sn-2 position of the glycerol backbone. PA is then transferred to the inner mitochondrial membrane to continue cardiolipin synthesis. Fourth, magnesium-dependent phosphatidate cytidylyltransferase catalyzes the conversion of PA into CDP-diacylglycerol. Fifth, CDP-diacylglycerol--glycerol-3-phosphate 3-phosphatidyltransferase synthesizes phosphatidylglycerophosphate (PGP). Sixth, phosphatidylglycerophosphatase and protein-tyrosine phosphatase dephosphorylates PGP to form phosphatidylglycerol (PG). Last, cardiolipin synthase catalyzes the synthesis of cardiolipin by transferring a phosphatidyl group from a second CDP-diacylglycerol to PG. It requires a divalent metal cation cofactor.

Reactions:
1. NADH + Dihydroxyacetone phosphate + Hydrogen Ion => NAD + Glycerol 3-phosphate; enzyme: Glycerol-3-phosphate dehydrogenase [NAD(+)], cytoplasmic (GPD1)
2. Linoleoyl-CoA + Glycerol 3-phosphate => Coenzyme A + LPA(18:2(9Z,12Z)/0:0); enzyme: Dihydroxyacetone phosphate acyltransferase (GNPAT)
3. Palmityl-CoA + LPA(18:2(9Z,12Z)/0:0) => Coenzyme A + PA(18:2(9Z,12Z)/16:0); enzyme: 1-acyl-sn-glycerol-3-phosphate acyltransferase delta (AGPAT4)
4. Transport: PA(18:2(9Z,12Z)/16:0) [Mitochondrial Outer Membrane] => PA(18:2(9Z,12Z)/16:0) [Mitochondrial Inner Membrane]
5. Cytidine triphosphate + PA(18:2(9Z,12Z)/16:0) => CDP-DG(18:2(9Z,12Z)/16:0) + Pyrophosphate; enzyme: Phosphatidate cytidylyltransferase 2 (CDS2); EC 2.7.7.41
6. CDP-DG(18:2(9Z,12Z)/16:0) + Glycerol 3-phosphate => Cytidine monophosphate + PGP(18:2(9Z,12Z)/16:0); enzyme: CDP-diacylglycerol--glycerol-3-phosphate 3-phosphatidyltransferase, mitochondrial (PGS1); EC 2.7.8.5
7. Water + PGP(18:2(9Z,12Z)/16:0) => PG(18:2(9Z,12Z)/16:0) + Phosphate; enzyme: Protein tyrosine phosphatase, mitochondrial 1 (PTPMT1)
8. CDP-DG(22:5(7Z,10Z,13Z,16Z,19Z)/18:2(9Z,12Z)) + PG(18:2(9Z,12Z)/16:0) => Cytidine monophosphate + CL(18:2(9Z,12Z)/16:0/22:5(7Z,10Z,13Z,16Z,19Z)/18:2(9Z,12Z)); enzyme: CRLS1 protein (CRLS1)

Linked pathways:
Glycolysis via Dihydroxyacetone phosphate

Proteins:
Glycerol-3-phosphate dehydrogenase [NAD(+)], cytoplasmic (GPD1, Q5EA88); Phosphatidate cytidylyltransferase 2 (CDS2, A0JNC1); Dihydroxyacetone phosphate acyltransferase (GNPAT, A4IF87); CDP-diacylglycerol--glycerol-3-phosphate 3-phosphatidyltransferase, mitochondrial (PGS1, Q2KJ28); CRLS1 protein (CRLS1, A5PJS7); Protein tyrosine phosphatase, mitochondrial 1 (PTPMT1, Q2NKZ7); 1-acyl-sn-glycerol-3-phosphate acyltransferase delta (AGPAT4, Q5E9R2)

Metabolites:
CDP-DG(18:2(9Z,12Z)/16:0); CDP-DG(22:5(7Z,10Z,13Z,16Z,19Z)/18:2(9Z,12Z)); CL(18:2(9Z,12Z)/16:0/22:5(7Z,10Z,13Z,16Z,19Z)/18:2(9Z,12Z)); Coenzyme A; Cytidine monophosphate; Cytidine triphosphate; Dihydroxyacetone phosphate; Glycerol 3-phosphate; Hydrogen Ion; LPA(18:2(9Z,12Z)/0:0); Linoleoyl-CoA; NAD; NADH; PA(18:2(9Z,12Z)/16:0); PG(18:2(9Z,12Z)/16:0); PGP(18:2(9Z,12Z)/16:0); Palmityl-CoA; Phosphate; Pyrophosphate; Water